# Pyrimidine metabolism - Porphyrobacter sp. HT-58-2
KEGG pathway phz00240
Organism: Porphyrobacter sp. HT-58-2 (Prokaryotes > Bacteria > Alphaproteobacteria > Porphyrobacter)
Genes are placed on KEGG's reference pathway by orthology. The organism may not use every step.
Class: Metabolism > Nucleotide metabolism

## Pyrimidine deoxyribonucleotide biosynthesis, UDP => dTTP (module M00938, complete in this genome)
1. UDP => dUDP. dUDP + Thioredoxin disulfide + H2O <=> Thioredoxin + UDP (R02018, EC 1.17.4.1). Catalysed by ribonucleoside-diphosphate reductase alpha chain: CHX26_03565; ribonucleoside-diphosphate reductase beta chain: CHX26_03575.
2. dUDP <=> dUTP. ATP + dUDP <=> ADP + dUTP (R02331, EC 2.7.4.6). Catalysed by nucleoside-diphosphate kinase: CHX26_13480.
3. dUTP => dUMP. dUTP + H2O <=> dUMP + Diphosphate (R02100, EC 3.6.1.23). Catalysed by dUTP diphosphatase: CHX26_15485.
4. dUMP => dTMP. dUMP + 5,10-Methylenetetrahydrofolate <=> Dihydrofolate + dTMP (R02101, EC 2.1.1.45). Catalysed by thymidylate synthase: thyA (CHX26_10160).
5. dTMP => dTDP. ATP + dTMP <=> ADP + dTDP (R02094, EC 2.7.4.9). Catalysed by dTMP kinase: tmk (CHX26_11065).
6. dTDP <=> dTTP. ATP + dTDP <=> ADP + dTTP (R02093, EC 2.7.4.6). Catalysed by nucleoside-diphosphate kinase: CHX26_13480.

## Pyrimidine ribonucleotide biosynthesis, UMP => UDP/UTP,CDP/CTP (module M00052, complete in this genome)
1. UMP <=> UDP. ATP + UMP <=> ADP + UDP (R00158, EC 2.7.4.22). Catalysed by uridylate kinase: CHX26_08480.
2. UDP <=> UTP. ATP + UDP <=> ADP + UTP (R00156, EC 2.7.4.6). Catalysed by nucleoside-diphosphate kinase: CHX26_13480.
3. UTP => CTP. ATP + UTP + Ammonia <=> ADP + Orthophosphate + CTP (R00571, EC 6.3.4.2). Catalysed by CTP synthase: CHX26_11255. Alternatively: ATP + UTP + L-Glutamine + H2O <=> ADP + Orthophosphate + CTP + L-Glutamate (R00573, EC 6.3.4.2). Catalysed by CTP synthase: CHX26_11255.
4. CTP <=> CDP. ATP + CDP <=> ADP + CTP (R00570, EC 2.7.4.6). Catalysed by nucleoside-diphosphate kinase: CHX26_13480.

## Deoxyribonucleotide biosynthesis, ADP/GDP/CDP/UDP => dATP/dGTP/dCTP/dUTP (module M00053, complete in this genome)
1. ADP => dADP. dADP + Thioredoxin disulfide + H2O <=> Thioredoxin + ADP (R02017, EC 1.17.4.1). Catalysed by ribonucleoside-diphosphate reductase alpha chain: CHX26_03565; ribonucleoside-diphosphate reductase beta chain: CHX26_03575.
2. dADP => dATP. ATP + dADP <=> ADP + dATP (R01137, EC 2.7.4.6). Catalysed by nucleoside-diphosphate kinase: CHX26_13480.
3. New starting compound: GDP => dGDP. dGDP + Thioredoxin disulfide + H2O <=> GDP + Thioredoxin (R02019, EC 1.17.4.1). Catalysed by ribonucleoside-diphosphate reductase alpha chain: CHX26_03565; ribonucleoside-diphosphate reductase beta chain: CHX26_03575.
4. dGDP => dGTP. ATP + dGDP <=> ADP + dGTP (R01857, EC 2.7.4.6). Catalysed by nucleoside-diphosphate kinase: CHX26_13480.
5. New starting compound: CDP => dCDP. dCDP + Thioredoxin disulfide + H2O <=> Thioredoxin + CDP (R02024, EC 1.17.4.1). Catalysed by ribonucleoside-diphosphate reductase alpha chain: CHX26_03565; ribonucleoside-diphosphate reductase beta chain: CHX26_03575.
6. dCDP <=> dCTP. ATP + dCDP <=> ADP + dCTP (R02326, EC 2.7.4.6). Catalysed by nucleoside-diphosphate kinase: CHX26_13480.
7. New starting compound: UDP => dUDP. Reaction R02018 (CHX26_03565, CHX26_03575), as in step 1 of module M00938.
8. dUDP <=> dUTP. Reaction R02331 (CHX26_13480), as in step 2 of module M00938.

## De novo pyrimidine biosynthesis, glutamine (+ PRPP) => UMP (module M00051, partly present)
1. L-Glutamine => Carbamoyl phosphate. 2 ATP + L-Glutamine + HCO3- + H2O <=> 2 ADP + Orthophosphate + L-Glutamate + Carbamoyl phosphate (R00575, EC 6.3.5.5). Catalysed by carbamoyl-phosphate synthase large subunit: CHX26_10620; carbamoyl-phosphate synthase small subunit: CHX26_10615.
2. Carbamoyl phosphate => N-Carbamoyl-L-aspartate. Carbamoyl phosphate + L-Aspartate <=> Orthophosphate + N-Carbamoyl-L-aspartate (R01397, EC 2.1.3.2). Catalysed by aspartate carbamoyltransferase catalytic subunit: CHX26_15060.
3. N-Carbamoyl-L-aspartate <=> (S)-Dihydroorotate. (S)-Dihydroorotate + H2O <=> N-Carbamoyl-L-aspartate (R01993, EC 3.5.2.3). Catalysed by dihydroorotase: CHX26_07965, CHX26_15055.
4. (S)-Dihydroorotate <=> Orotate. (S)-Dihydroorotate + Quinone <=> Orotate + Hydroquinone (R01868, EC 1.3.5.2). Catalysed by dihydroorotate dehydrogenase: CHX26_03125.
5. Orotate + 5-Phospho-alpha-D-ribose 1-diphosphate <=> Orotidine 5'-phosphate. Orotidine 5'-phosphate + Diphosphate <=> Orotate + 5-Phospho-alpha-D-ribose 1-diphosphate (R01870, EC 2.4.2.10). Catalysed by orotate phosphoribosyltransferase: CHX26_07850.
6. Orotidine 5'-phosphate => UMP. Orotidine 5'-phosphate <=> UMP + CO2 (R00965, EC 4.1.1.23). Catalysed by orotidine-5'-phosphate decarboxylase: pyrF (CHX26_12200).

## Further reactions
  3-Oxopropanoate => 3-Hydroxypropanoate. 3-Hydroxypropanoate + NADP+ <=> 3-Oxopropanoate + NADPH + H+ (R09289, EC 1.1.1.-). Catalysed by 3-hydroxypropanoate dehydrogenase: CHX26_13020.
  UMP => Uridine. UMP + H2O <=> Uridine + Orthophosphate (R00963, EC 3.1.3.5). Catalysed by 5'/3'-nucleotidase: CHX26_15115.
  dUMP => dUDP. ATP + dUMP <=> ADP + dUDP (R02098, EC 2.7.4.9). Catalysed by dTMP kinase: tmk.
  dUMP => Deoxyuridine. dUMP + H2O <=> Deoxyuridine + Orthophosphate (R02102, EC 3.1.3.5). Catalysed by 5'/3'-nucleotidase: CHX26_15115.
  Deoxyuridine => dUMP. ATP + Deoxyuridine <=> ADP + dUMP (R02099, EC 2.7.1.21). Catalysed by thymidine kinase: CHX26_14100.
  dTMP => Thymidine. dTMP + H2O <=> Thymidine + Orthophosphate (R01569, EC 3.1.3.5). Catalysed by 5'/3'-nucleotidase: CHX26_15115.
  Thymidine => dTMP. ATP + Thymidine <=> ADP + dTMP (R01567, EC 2.7.1.21). Catalysed by thymidine kinase: CHX26_14100.
  dTTP => dTMP. dTTP + H2O <=> dTMP + Diphosphate (R11323, EC 3.6.1.9, 3.6.1.-). Catalysed by nucleoside triphosphate diphosphatase: CHX26_11095; nucleoside triphosphate pyrophosphatase: maf (CHX26_02410), maf (CHX26_07650).
  UTP => UMP. UTP + H2O <=> UMP + Diphosphate (R00662, EC 3.6.1.9, 3.6.1.-). Catalysed by nucleoside triphosphate diphosphatase: CHX26_11095; nucleoside triphosphate pyrophosphatase: maf.
  CTP => CMP. CTP + H2O <=> CMP + Diphosphate (R00515, EC 3.6.1.9, 3.6.1.-). Catalysed by nucleoside triphosphate diphosphatase: CHX26_11095; nucleoside triphosphate pyrophosphatase: maf.
  CMP => Cytidine. CMP + H2O <=> Cytidine + Orthophosphate (R00511, EC 3.1.3.5). Catalysed by 5'/3'-nucleotidase: CHX26_15115.
  CMP <=> CDP. ATP + CMP <=> ADP + CDP (R00512, EC 2.7.4.25). Catalysed by CMP/dCMP kinase: CHX26_12120.
  dCMP => Deoxycytidine. dCMP + H2O <=> Deoxycytidine + Orthophosphate (R01664, EC 3.1.3.5). Catalysed by 5'/3'-nucleotidase: CHX26_15115.
  dCMP <=> dCDP. ATP + dCMP <=> ADP + dCDP (R01665, EC 2.7.4.25). Catalysed by CMP/dCMP kinase: CHX26_12120.
  2'-Deoxy-5-hydroxymethylcytidine-5'-diphosphate => 2'-Deoxy-5-hydroxymethylcytidine-5'-triphosphate. 2'-Deoxy-5-hydroxymethylcytidine-5'-diphosphate + ATP <=> 2'-Deoxy-5-hydroxymethylcytidine-5'-triphosphate + ADP (R00139, EC 2.7.4.6). Catalysed by nucleoside-diphosphate kinase: CHX26_13480.
  Deoxycytidine => Deoxyuridine. Deoxycytidine + H2O <=> Deoxyuridine + Ammonia (R02485, EC 3.5.4.5). Catalysed by cytidine deaminase: CHX26_00200.
  dCTP => dUTP. dCTP + H2O <=> dUTP + Ammonia (R02325, EC 3.5.4.13). Catalysed by dCTP deaminase: CHX26_01790.
  Cytidine => Uridine. Cytidine + H2O <=> Uridine + Ammonia (R01878, EC 3.5.4.5). Catalysed by cytidine deaminase: CHX26_00200.
  3'-UMP => Uridine. 3'-UMP + H2O <=> Uridine + Orthophosphate (R01877, EC 3.1.3.6). Catalysed by 5'/3'-nucleotidase: CHX26_15115.
  3'-CMP => Cytidine. 3'-CMP + H2O <=> Cytidine + Orthophosphate (R02370, EC 3.1.3.6). Catalysed by 5'/3'-nucleotidase: CHX26_15115.

## Modules complete in this genome
  Pyrimidine ribonucleotide biosynthesis, UMP => UDP/UTP,CDP/CTP (M00052)
  Deoxyribonucleotide biosynthesis, ADP/GDP/CDP/UDP => dATP/dGTP/dCTP/dUTP (M00053)
  Pyrimidine deoxyribonucleotide biosynthesis, UDP => dTTP (M00938)
